Path2Models BMID000000140430: Glycerophospholipid metabolism
Organism: Methylomicrobium alcaliphilum (strain DSM 19304 / NCIMB 14124 / VKM B-2133 / 20Z)
18 reactions and 27 genes.
The model assigns no subsystems; reactions are grouped by the KEGG pathway of their KEGG reaction, so a group may be only a fragment of its pathway. Arrows are two-way because the pipeline did not curate directions.

1. CDP-diacylglycerol:L-serine 3-phosphatidyltransferase (MNXR58187_i), EC 2.7.8.8
   H(+) + CMP + 3-sn-phosphatidyl-L-serine ⇌ a CDP-diacylglycerol + L-serine  (intracellular)
   Genes: MEALZ_0232 or MEALZ_3313 or MetaCyc_GJFB_236_MONOMER or MetaCyc_GJFB_3330_MONOMER
   KEGG R01800

2. CTP:phosphatidate cytidyltransferase (MNXR5890_i), EC 2.7.7.41
   H(+) + diphosphate(3-) + a CDP-diacylglycerol ⇌ H(+) + a 1,2-diacylglycerol-3-phosphate + CTP(3-)  (intracellular)
   Genes: MEALZ_2957 or MetaCyc_GJFB_2971_MONOMER
   KEGG R01799

3. acyl-CoA:1-acyl-sn-glycerol-3-phosphate 2-O-acyltransferase (MNXR7806_i), EC 2.3.1.51
   a 1,2-diacylglycerol-3-phosphate + CoA ⇌ 1-acyl-sn-glycerol 3-phosphate + acyl-CoA  (intracellular)
   Genes: MEALZ_0710 or MEALZ_2205
   KEGG R02241

4. acyl-CoA:sn-glycerol-3-phosphate 1-O-acyltransferase (MNXR6027_i), EC 2.3.1.15
   CoA + 1-acyl-sn-glycerol 3-phosphate ⇌ acyl-CoA + sn-glycerol 3-phosphate(2-)  (intracellular)
   Genes: MEALZ_0087 or MEALZ_2030 or MetaCyc_GJFB_87_MONOMER
   KEGG R00851

5. sn-Glycerol-3-phosphate:NAD+ 2-oxidoreductase (MNXR2438_i), EC 1.1.1.261, 1.1.1.8, 1.1.1.94
   H(+) + NADH(2-) + glycerone phosphate ⇌ sn-glycerol 3-phosphate(2-) + NAD(+)  (intracellular)
   Genes: MEALZ_0434
   KEGG R00842

6. sn-Glycerol-3-phosphate:NADP+ 2-oxidoreductase (MNXR2439_i), EC 1.1.1.261, 1.1.1.94
   H(+) + NADPH + glycerone phosphate ⇌ NADP(+) + sn-glycerol 3-phosphate(2-)  (intracellular)
   Genes: MEALZ_0434 or MetaCyc_GJFB_437_MONOMER
   KEGG R00844

7. Phosphatidylglycerophosphate phosphohydrolase (MNXR56093_i), EC 3.1.3.27
   H2O + 3-(3-sn-phosphatidyl)-sn-glycerol 1-phosphate ⇌ sn-glycerol 3-phosphate(2-) + phosphate  (intracellular)
   Genes: MEALZ_2913 or MetaCyc_GJFB_2927_MONOMER
   KEGG R02029

8. CTP:sn-glycerol-3-phosphate cytidylyltransferase (MNXR2434_i), EC 2.7.7.39
   H(+) + diphosphate(3-) + CDP-glycerol(2-) ⇌ H(+) + CTP(3-) + sn-glycerol 3-phosphate(2-)  (intracellular)
   Genes: MEALZ_0734 or MetaCyc_GJFB_743_MONOMER
   KEGG R00856

9. CTP:1,2-diacyl-sn-glycerol 3-phosphotransferase (MNXR61271_i), EC 2.7.1.174
   H(+) + a 1,2-diacylglycerol-3-phosphate + CDP ⇌ 1,2-diacyl-sn-glycerol + CTP(3-)  (intracellular)
   Genes: MEALZ_2383
   KEGG R09944

10. ATP:1,2-diacylglycerol 3-phosphotransferase (MNXR1417_i), EC 2.7.1.107
   H(+) + a 1,2-diacylglycerol-3-phosphate + ADP ⇌ ATP + 1,2-diacyl-sn-glycerol  (intracellular)
   Genes: MEALZ_2383 or MetaCyc_GJFB_2401_MONOMER
   KEGG R02240

11. 1,2-diacyl-sn-glycerol 3-phosphate phosphohydrolase (MNXR4097_i), EC 3.1.3.4, 3.1.3.81
   1,2-diacyl-sn-glycerol + phosphate ⇌ a 1,2-diacylglycerol-3-phosphate + H2O  (intracellular)
   Genes: MEALZ_2383
   KEGG R02239

12. CDP-diacylglycerol:sn-glycerol-3-phosphate 3-phosphatidyltransferase (MNXR1099_i), EC 2.7.8.5
   H(+) + CMP + 3-(3-sn-phosphatidyl)-sn-glycerol 1-phosphate ⇌ a CDP-diacylglycerol + sn-glycerol 3-phosphate(2-)  (intracellular)
   Genes: MEALZ_2780 or MEALZ_3472 or MetaCyc_GJFB_3493_MONOMER
   KEGG R01801

13. L-1-phosphatidylethanolamine:L-serine phosphatidyltransferase (MNXR57369_i), EC 2.7.8.29
   ethanolamine + 3-sn-phosphatidyl-L-serine ⇌ sn-glycero-3-phosphoethanolamine zwitterion + L-serine  (intracellular)
   Genes: MEALZ_1616
   KEGG R07376

14. Phsophatidyl-L-serine carboxy-lyase (MNXR56304_i), EC 4.1.1.65
   H(+) + 3-sn-phosphatidyl-L-serine ⇌ CO(2) + sn-glycero-3-phosphoethanolamine zwitterion  (intracellular)
   Genes: MEALZ_1616 or MetaCyc_GJFB_1631_MONOMER
   KEGG R02055

15. 2-Acyl-sn-glycero-3-phosphoethanolamine O-acyltransferase (MNXR59726_i), EC 2.3.1.40
   2-acyl-sn-glycero-3-phosphoethanolamine + acyl-[acyl-carrier protein] ⇌ sn-glycero-3-phosphoethanolamine zwitterion + holo-[acyl-carrier protein]  (intracellular)
   Genes: MEALZ_2830 or MetaCyc_GJFB_2840_MONOMER
   KEGG R04864

16. S-Adenosyl-L-methionine:phosphatidylethanolamine N-methyltransferase (MNXR56801_i), EC 2.1.1.17
   H(+) + S-adenosyl-L-homocysteine + phosphatidyl-N-methylethanolamine ⇌ S-adenosyl-L-methionine + sn-glycero-3-phosphoethanolamine zwitterion  (intracellular)
   Genes: MetaCyc_GJFB_3582_MONOMER
   KEGG R02056

17. S-Adenosyl-L-methionine:phosphatidyl-N-methylethanolamine N-methyltransferase (MNXR48573_i), EC 2.1.1.16, 2.1.1.71
   H(+) + S-adenosyl-L-homocysteine + phosphatidyl-N,N-dimethylethanolamine ⇌ S-adenosyl-L-methionine + phosphatidyl-N-methylethanolamine  (intracellular)
   Genes: MetaCyc_GJFB_3582_MONOMER
   KEGG R03424

18. S-Adenosyl-L-methionine:phosphatidyl-N-dimethylethanolamine N-methyltransferase (MNXR35594_i), EC 2.1.1.16, 2.1.1.71
   H(+) + a 1,2-diacyl-sn-glycero-3-phosphocholine + S-adenosyl-L-homocysteine ⇌ S-adenosyl-L-methionine + phosphatidyl-N,N-dimethylethanolamine  (intracellular)
   Genes: MetaCyc_GJFB_3582_MONOMER
   KEGG R01320